Valine, leucine and isoleucine biosynthesis in Arabidopsis thaliana
Subsystem of Arabidopsis (sysbiolux/ISB705MetabolicNetworkModeling), a genome-scale metabolic model of Arabidopsis thaliana. It holds 12 reactions and 10 genes.
The model file names no subsystems; reactions are grouped by the subsystem or pathway that their identifiers have in BiGG, VMH, KEGG or MetaCyc, so a group may be only a fragment of its pathway.

1. 3-isopropylmalate dehydrogenase, chloroplast, putative (R04426_c)
   (2R,3S)-3-Isopropylmalate + NAD+ <=> (2S)-2-Isopropyl-3-oxosuccinate + H+_c + NADH  (cytosol)
   Genes: IMD3 [AT1G31180] or IMD2 [AT1G80560]

2. ketol-acid reductoisomerase (R05068_c)
   (R)-2,3-Dihydroxy-3-methylpentanoate + NADP+ <=> (R)-3-Hydroxy-3-methyl-2-oxopentanoate + H+_c + NADPH  (cytosol)
   Genes: AT3G58610

3. 3-isopropylmalate dehydrogenase, chloroplast, putative (R00994_c)
   2-Oxobutanoate + CO2_c + H+_c + NADH <=> D-erythro-3-Methylmalate + NAD+  (cytosol)
   Genes: IMD3 [AT1G31180]

4. ketol-acid reductoisomerase (R05069_c)
   (S)-2-Aceto-2-hydroxybutanoate <=> (R)-3-Hydroxy-3-methyl-2-oxopentanoate  (cytosol)

5. non enzymatic reaction (spontaneous) (R01652_c)
   (2S)-2-Isopropyl-3-oxosuccinate => 4-Methyl-2-oxopentanoate + CO2_c  (cytosol)

6. ketol-acid reductoisomerase (R04440_c)
   (R)-2,3-Dihydroxy-3-methylbutanoate + NADP+ <=> 3-Hydroxy-3-methyl-2-oxobutanoic acid + NADPH  (cytosol)
   Genes: AT3G58610

7. ketol-acid reductoisomerase (R05071_c)
   (S)-2-Acetolactate <=> 3-Hydroxy-3-methyl-2-oxobutanoic acid  (cytosol)

8. dehydratase family (R04441_c)
   (R)-2,3-Dihydroxy-3-methylbutanoate => 3-Methyl-2-oxobutanoic acid + H2O_c  (cytosol)
   Genes: AT3G23940

9. 2-isopropylmalate synthase, putative (R01213_c)
   3-Methyl-2-oxobutanoic acid + Acetyl-CoA + H2O_c => (2S)-2-Isopropylmalate + CoA_c  (cytosol)
   Genes: MAML-4 [AT1G18500] or IMS1 [AT1G74040] or MAM1 [AT5G23010] or IMS2 [AT5G23020]

10. 2-Isopropylmalate hydro-lyase (R03968_c)
   (2S)-2-Isopropylmalate <=> 2-Isopropylmaleate + H2O_c  (cytosol)
   Genes: AT2G43090

11. 3-Isopropylmalate hydro-lyase (R04001_c)
   (2R,3S)-3-Isopropylmalate <=> 2-Isopropylmaleate + H2O_c  (cytosol)
   Genes: AT2G43090 or IIL1 [AT4G13430]

12. dehydratase family (R05070_c)
   (R)-2,3-Dihydroxy-3-methylpentanoate => (S)-3-Methyl-2-oxopentanoic acid + H2O_c  (cytosol)
   Genes: AT3G23940

Genes: MAML-4, IMS1, MAM1, IMS2, IMD3, IMD2, AT3G58610, AT3G23940, AT2G43090, IIL1